Pathway: RNA degradation - Moraxella sp. K23
KEGG pathway morx03018
Organism: Moraxella sp. K23 (Prokaryotes > Bacteria > other Gammaproteobacteria > Moraxella)
Genes are placed on KEGG's reference pathway by orthology. The organism may not use every step.
Only part of this genome's gene assignments is listed here.
Class: Genetic Information Processing > Folding, sorting and degradation

Genes
ppk1 (MOXK23_15990): polyphosphate kinase [K00937; EC 2.7.4.1]
pnp (MOXK23_18550): polyribonucleotide nucleotidyltransferase [K00962; EC 2.7.7.8]
MOXK23_20410: hypothetical protein [K00970; EC 2.7.7.19]
eno (MOXK23_15830): enolase 1/2/3 [K01689; EC 4.2.1.11]
rho (MOXK23_01980): transcription termination factor Rho [K03628]
hfq (MOXK23_13170): host factor-I protein [K03666]
rhlB (MOXK23_11730): ATP-dependent RNA helicase RhlB [K03732; EC 5.6.2.7]
dnaK (MOXK23_00210): molecular chaperone DnaK [K04043]
groL (MOXK23_06380): chaperonin GroEL [K04077; EC 5.6.1.7]
MOXK23_17390: RNA pyrophosphohydrolase [K08311; EC 3.6.1.-]
rnr (MOXK23_18620): ribonuclease R [K12573; EC 3.1.13.1]
ppk2 (MOXK23_02300): polyphosphate kinase [K22468; EC 2.7.4.34]
